Purine metabolism in Zea mays (part 2 of 16)
Subsystem of v1 (niazchebuet/mazie_CH), a genome-scale metabolic model of Zea mays. It holds 298 reactions and 413 genes.
The model file names no subsystems; reactions are grouped by the subsystem or pathway that their identifiers have in BiGG, VMH, KEGG or MetaCyc, so a group may be only a fragment of its pathway.

- H2O [ Bundle sheath mitochondria] + ATP [ Bundle sheath mitochondria] + 3 H+ [ Bundle sheath inner mitochondrial matrix] <-> 3 H+ [ Bundle sheath mitochondria] + ADP [ Bundle sheath mitochondria] + Orthophosphate [ Bundle sheath mitochondria]. ATP phosphohydrolase, encoded by LOC103638375 or LOC103638467 or LOC103638375 or GRMZM2G177107 or LOC103638375 or LOC103641553 or LOC103638375 or LOC542052 or LOC103638375 or LOC542048 or LOC103638375 or LOC100502231 or LOC103638375 or LOC100216710 or LOC103638375 or GRMZM2G329636 or LOC103638375 or LOC100382477 or LOC103638375 or AC220999.3_FG006 or LOC103638467 or GRMZM2G177107 or LOC103638467 or LOC103641553 or LOC103638467 or LOC542052 or LOC103638467 or LOC542048 or LOC103638467 or LOC100502231 or LOC103638467 or LOC100216710 or LOC103638467 or GRMZM2G329636 or LOC103638467 or LOC100382477 or LOC103638467 or AC220999.3_FG006 or GRMZM2G177107 or LOC103641553 or GRMZM2G177107 or LOC542052 or GRMZM2G177107 or LOC542048 or GRMZM2G177107 or LOC100502231 or GRMZM2G177107 or LOC100216710 or GRMZM2G177107 or GRMZM2G329636 or GRMZM2G177107 or LOC100382477 or GRMZM2G177107 or AC220999.3_FG006 or LOC103641553 or LOC542052 or LOC103641553 or LOC542048 or LOC103641553 or LOC100502231 or LOC103641553 or LOC100216710 or LOC103641553 or GRMZM2G329636 or LOC103641553 or LOC100382477 or LOC103641553 or AC220999.3_FG006 or LOC542052 or LOC542048 or LOC542052 or LOC100502231 or LOC542052 or LOC100216710 or LOC542052 or GRMZM2G329636 or LOC542052 or LOC100382477 or LOC542052 or AC220999.3_FG006 or LOC542048 or LOC100502231 or LOC542048 or LOC100216710 or LOC542048 or GRMZM2G329636 or LOC542048 or LOC100382477 or LOC542048 or AC220999.3_FG006 or LOC100502231 or LOC100216710 or LOC100502231 or GRMZM2G329636 or LOC100502231 or LOC100382477 or LOC100502231 or AC220999.3_FG006 or LOC100216710 or GRMZM2G329636 or LOC100216710 or LOC100382477 or LOC100216710 or AC220999.3_FG006 or GRMZM2G329636 or LOC100382477 or GRMZM2G329636 or AC220999.3_FG006 or LOC100382477 or AC220999.3_FG006 or LOC103627618 or LOC103627618 or LOC100282681 or LOC103647892 or LOC100282681 or GRMZM2G410812 or LOC103647892 or GRMZM2G410812 or LOC542348 or (LOC100284233 and LOC542160) or GRMZM5G836471 or LOC100502151 or LOC542052 or LOC103642112 or LOC103642079 or LOC103641937 or LOC100192818 or LOC103641772 or LOC100383541 or LOC103641592 or LOC100194100 or LOC103641492 or LOC100284258 or GRMZM2G333183 or LOC100501068 or LOC100191425 or cip1 or GRMZM5G825266 or LOC103640881 or LOC103640746 or LOC103640479 or LOC103639569 or LOC100274125 or LOC100382746 or LOC100191337 or LOC103639168 or LOC100193235 or LOC103639008 or LOC103638716 or LOC100273945 or LOC100285145 or LOC103638587 or LOC103638580 or LOC103638541 or LOC100037760 or LOC100279266 or mrpa3 or LOC103637972 or LOC100286184 or LOC100285781 or LOC103636522 or LOC103636202 or LOC103636076 or LOC100281534 or LOC103636062 or LOC103636060 or LOC100384366 or LOC100383831 or GRMZM2G474658 or LOC103635777 or LOC100280909 or LOC103635679 or LOC103635431 or LOC103635295 or LOC103635287 or LOC103635286 or LOC103635286 or LOC100383139 or LOC103635154 or LOC103634999 or LOC100279858 or LOC100285631 or LOC100194270 or LOC732810 or LOC103633239 or LOC732820 or LOC541979 or LOC103632890 or LOC542680 or LOC103632635 or LOC103632597 or LOC103632512 or LOC103640479 or LOC100280328 or LOC103632317 or LOC103632221 or LOC542303 or LOC103632020 or LOC541780 or LOC103630487 or LOC100281707 or AC188710.4_FGP006 or LOC100274559 or LOC103631348 or LOC103629823 or LOC103629799 or AC209050.3_FGP001 or LOC100273669 or LOC100502422 or LOC100279295 or LOC100381681 or LOC100501607 or LOC100192636 or LOC103627899 or LOC100273594 or LOC103627488 or LOC100502182 or LOC103627277 or LOC100383653 or LOC100282265 or LOC100217072 or LOC100283830 or LOC100286314 or LOC100191307 or AC233949.1_FGP004 or LOC100280733 or LOC100285409 or LOC103654853 or LOC103654816 or LOC103654810 or LOC100281598 or LOC103654425 or GRMZM2G075336 or LOC100191944 or LOC100273697 or GRMZM2G103186 or LOC103653413 or LOC100383137 or LOC100274199 or LOC103655210 or LOC100501077 or LOC100502003 or LOC103652783 or LOC103652718 or LOC103652678 or LOC103651638 or LOC100281587 or LOC103651606 or LOC103651594 or LOC100384044 or LOC100382151 or LOC100502173 or LOC103651308 or AC233882.1_FGP003 or LOC103652531 or LOC103652525 or GRMZM2G025860 or LOC103651251 or LOC100278788 or LOC103650874 or LOC103650860 or LOC100502226 or LOC100502226 or LOC103650682 or LOC100193153 or LOC100280013 or LOC100502231 or LOC103650065 or LOC100384030 or LOC103649551 or LOC100382096 or LOC542303 or LOC100383700 or LOC542517 or LOC100501258 or LOC103647953 or LOC103647932 or GRMZM2G109527 or LOC103646847 or LOC103648828 or LOC100502219 or LOC100383428 or LOC103646496 or LOC103646334 or LOC100281487 or LOC103646012 or LOC103645927 or GRMZM2G407032 or GRMZM2G329222 or LOC103648382 or LOC103648379 or LOC103645864 or LOC542048 or LOC100502270 or GRMZM2G135199 or pco097024a or LOC103643524 or LOC103643414 or LOC103643314 or LOC100384057 or LOC100272324 or GRMZM2G477872 or AC234203.1_FGP004 or LOC103640610 or LOC100284973 or LOC103636567 or LOC103634735 or LOC103634615 or LOC100273146 or LOC103634613 or LOC100285138 or LOC103644583 or LOC100216600 or LOC100278319 or lpa1 or LOC103631462 or LOC100501185 or LOC100383904 or LOC100383860 or LOC100383411 or LOC103627748 or LOC109939200 or LOC103627748 or LOC100282566 or LOC103627748 or GRMZM2G000223 or LOC103627748 or AC199911.5_FGP001 or LOC103627748 or GRMZM2G398062 or LOC103627748 or LOC100384143 or LOC103627748 or LOC103635676 or LOC103627748 or GRMZM2G326945 or LOC103627748 or LOC100283102 or LOC103627748 or LOC103626452 or LOC103627748 or LOC100283470 or LOC103627748 or GRMZM2G063271 or LOC103627748 or GRMZM2G319074 or LOC103627748 or atpI or LOC103627748 or atpB or LOC103627748 or LOC118473341 or LOC103627748 or LOC100193544 or LOC103627748 or LOC100193069 or LOC103627748 or LOC109942821 or LOC103627748 or LOC100383540 or LOC103627748 or LOC542328 or LOC103627748 or GRMZM2G066111 or LOC103627748 or atpH or LOC103627748 or GRMZM2G109418 or LOC103627748 or GRMZM2G470035 or LOC103627748 or LOC100286306 or LOC103627748 or sal1 or LOC103627748 or GRMZM2G080423 or LOC103627748 or LOC100274172 or LOC103627748 or LOC100191699 or LOC103627748 or LOC103640418 or LOC103627748 or LOC100285442 or LOC103627748 or LOC100283461 or LOC103627748 or GRMZM2G372709 or LOC103627748 or AC194341.4_FGP002 or LOC103627748 or LOC542589 or LOC103627748 or LOC100285771 or LOC103627748 or LOC100273417 or LOC103627748 or LOC100274576 or LOC103627748 or LOC103632620 or LOC103627748 or LOC100217265 or LOC103627748 or LOC100217265 or LOC103627748 or LOC100191627 or LOC103627748 or LOC100284505 or LOC103627748 or LOC100280574 or LOC103627748 or LOC100283904 or LOC103627748 or atp6 or LOC103627748 or GRMZM2G332102 or LOC103627748 or LOC103631267 or LOC103627748 or LOC100282598 or LOC103627748 or GRMZM2G701207 or LOC103627748 or GRMZM2G062854 or LOC103627748 or LOC100281819 or LOC103627748 or LOC103626681 or LOC103627748 or GRMZM2G391831 or LOC103627748 or LOC100280259 or LOC103627748 or GRMZM2G118558 or LOC103627748 or LOC100282837 or LOC103627748 or LOC100279292 or LOC103627748 or LOC100281924 or LOC103627748 or LOC100279894 or LOC103627748 or LOC542327 or LOC103627748 or LOC100502241 or LOC103627748 or LOC100192065 or LOC103627748 or LOC100272367 or LOC103627748 or LOC100286310 or LOC103627748 or LOC100282853 or LOC103627748 or LOC103651342 or LOC103627748 or LOC103651402 or LOC103627748 or GRMZM2G052088 or LOC103627748 or LOC100283237 or LOC103627748 or LOC100283198 or LOC103627748 or LOC100283291 or LOC103627748 or LOC100502155 or LOC103627748 or GRMZM2G449987 or LOC103627748 or LOC100283330 or LOC103627748 or LOC111365147 or LOC103627748 or LOC100216833 or LOC103627748 or LOC100384677 or LOC103627748 or LOC100281167 or LOC103627748 or LOC103649250 or LOC103627748 or LOC103649250 or LOC103627748 or GRMZM2G163233 or LOC103627748 or LOC100285025 or LOC103627748 or LOC103652900 or LOC103627748 or LOC100384625 or LOC103627748 or LOC100285852 or LOC103627748 or LOC103632677 or LOC103627748 or LOC103632677 or LOC103627748 or LOC100501636 or LOC103627748 or LOC100286310 or LOC103627748 or GRMZM2G041456 or LOC103627748 or LOC100272697 or LOC103627748 or ndhK or LOC103627748 or GRMZM2G448389 or LOC103627748 or LOC100192896 or LOC103627748 or LOC100194038 or LOC109939200 or LOC100282566 or LOC109939200 or GRMZM2G000223 or LOC109939200 or AC199911.5_FGP001 or LOC109939200 or GRMZM2G398062 or LOC109939200 or LOC100384143 or LOC109939200 or LOC103635676 or LOC109939200 or GRMZM2G326945 or LOC109939200 or LOC100283102 or LOC109939200 or LOC103626452 or LOC109939200 or LOC100283470 or LOC109939200 or GRMZM2G063271 or LOC109939200 or GRMZM2G319074 or LOC109939200 or atpI or LOC109939200 or atpB or LOC109939200 or LOC118473341 or LOC109939200 or LOC100193544 or LOC109939200 or LOC100193069 or LOC109939200 or LOC109942821 or LOC109939200 or LOC100383540 or LOC109939200 or LOC542328 or LOC109939200 or GRMZM2G066111 or LOC109939200 or atpH or LOC109939200 or GRMZM2G109418 or LOC109939200 or GRMZM2G470035 or LOC109939200 or LOC100286306 or LOC109939200 or sal1 or LOC109939200 or GRMZM2G080423 or LOC109939200 or LOC100274172 or LOC109939200 or LOC100191699 or LOC109939200 or LOC103640418 or LOC109939200 or LOC100285442 or LOC109939200 or LOC100283461 or LOC109939200 or GRMZM2G372709 or LOC109939200 or AC194341.4_FGP002 or LOC109939200 or LOC542589 or LOC109939200 or LOC100285771 or LOC109939200 or LOC100273417 or LOC109939200 or LOC100274576 or LOC109939200 or LOC103632620 or LOC109939200 or LOC100217265 or LOC109939200 or LOC100217265 or LOC109939200 or LOC100191627 or LOC109939200 or LOC100284505 or LOC109939200 or LOC100280574 or LOC109939200 or LOC100283904 or LOC109939200 or atp6 or LOC109939200 or GRMZM2G332102 or LOC109939200 or LOC103631267 or LOC109939200 or LOC100282598 or LOC109939200 or GRMZM2G701207 or LOC109939200 or GRMZM2G062854 or LOC109939200 or LOC100281819 or LOC109939200 or LOC103626681 or LOC109939200 or GRMZM2G391831 or LOC109939200 or LOC100280259 or LOC109939200 or GRMZM2G118558 or LOC109939200 or LOC100282837 or LOC109939200 or LOC100279292 or LOC109939200 or LOC100281924 or LOC109939200 or LOC100279894 or LOC109939200 or LOC542327 or LOC109939200 or LOC100502241 or LOC109939200 or LOC100192065 or LOC109939200 or LOC100272367 or LOC109939200 or LOC100286310 or LOC109939200 or LOC100282853 or LOC109939200 or LOC103651342 or LOC109939200 or LOC103651402 or LOC109939200 or GRMZM2G052088 or LOC109939200 or LOC100283237 or LOC109939200 or LOC100283198 or LOC109939200 or LOC100283291 or LOC109939200 or LOC100502155 or LOC109939200 or GRMZM2G449987 or LOC109939200 or LOC100283330 or LOC109939200 or LOC111365147 or LOC109939200 or LOC100216833 or LOC109939200 or LOC100384677 or LOC109939200 or LOC100281167 or LOC109939200 or LOC103649250 or LOC109939200 or LOC103649250 or LOC109939200 or GRMZM2G163233 or LOC109939200 or LOC100285025 or LOC109939200 or LOC103652900 or LOC109939200 or LOC100384625 or LOC109939200 or LOC100285852 or LOC109939200 or LOC103632677 or LOC109939200 or LOC103632677 or LOC109939200 or LOC100501636 or LOC109939200 or LOC100286310 or LOC109939200 or GRMZM2G041456 or LOC109939200 or LOC100272697 or LOC109939200 or ndhK or LOC109939200 or GRMZM2G448389 or LOC109939200 or LOC100192896 or LOC109939200 or LOC100194038 or LOC100282566 or GRMZM2G000223 or LOC100282566 or AC199911.5_FGP001 or LOC100282566 or GRMZM2G398062 or LOC100282566 or LOC100384143 or LOC100282566 or LOC103635676 or LOC100282566 or GRMZM2G326945 or LOC100282566 or LOC100283102 or LOC100282566 or LOC103626452 or LOC100282566 or LOC100283470 or LOC100282566 or GRMZM2G063271 or LOC100282566 or GRMZM2G319074 or LOC100282566 or atpI or LOC100282566 or atpB or LOC100282566 or LOC118473341 or LOC100282566 or LOC100193544 or LOC100282566 or LOC100193069 or LOC100282566 or LOC109942821 or LOC100282566 or LOC100383540 or LOC100282566 or LOC542328 or LOC100282566 or GRMZM2G066111 or LOC100282566 or atpH or LOC100282566 or GRMZM2G109418 or LOC100282566 or GRMZM2G470035 or LOC100282566 or LOC100286306 or LOC100282566 or sal1 or LOC100282566 or GRMZM2G080423 or LOC100282566 or LOC100274172 or LOC100282566 or LOC100191699 or LOC100282566 or LOC103640418 or LOC100282566 or LOC100285442 or LOC100282566 or LOC100283461 or LOC100282566 or GRMZM2G372709 or LOC100282566 or AC194341.4_FGP002 or LOC100282566 or LOC542589 or LOC100282566 or LOC100285771 or LOC100282566 or LOC100273417 or LOC100282566 or LOC100274576 or LOC100282566 or LOC103632620 or LOC100282566 or LOC100217265 or LOC100282566 or LOC100217265 or LOC100282566 or LOC100191627 or LOC100282566 or LOC100284505 or LOC100282566 or LOC100280574 or LOC100282566 or LOC100283904 or LOC100282566 or atp6 or LOC100282566 or GRMZM2G332102 or LOC100282566 or LOC103631267 or LOC100282566 or LOC100282598 or LOC100282566 or GRMZM2G701207 or LOC100282566 or GRMZM2G062854 or LOC100282566 or LOC100281819 or LOC100282566 or LOC103626681 or LOC100282566 or GRMZM2G391831 or LOC100282566 or LOC100280259 or LOC100282566 or GRMZM2G118558 or LOC100282566 or LOC100282837 or LOC100282566 or LOC100279292 or LOC100282566 or LOC100281924 or LOC100282566 or LOC100279894 or LOC100282566 or LOC542327 or LOC100282566 or LOC100502241 or LOC100282566 or LOC100192065 or LOC100282566 or LOC100272367 or LOC100282566 or LOC100286310 or LOC100282566 or LOC100282853 or LOC100282566 or LOC103651342 or LOC100282566 or LOC103651402 or LOC100282566 or GRMZM2G052088 or LOC100282566 or LOC100283237 or LOC100282566 or LOC100283198 or LOC100282566 or LOC100283291 or LOC100282566 or LOC100502155 or LOC100282566 or GRMZM2G449987 or LOC100282566 or LOC100283330 or LOC100282566 or LOC111365147 or LOC100282566 or LOC100216833 or LOC100282566 or LOC100384677 or LOC100282566 or LOC100281167 or LOC100282566 or LOC103649250 or LOC100282566 or LOC103649250 or LOC100282566 or GRMZM2G163233 or LOC100282566 or LOC100285025 or LOC100282566 or LOC103652900 or LOC100282566 or LOC100384625 or LOC100282566 or LOC100285852 or LOC100282566 or LOC103632677 or LOC100282566 or LOC103632677 or LOC100282566 or LOC100501636 or LOC100282566 or LOC100286310 or LOC100282566 or GRMZM2G041456 or LOC100282566 or LOC100272697 or LOC100282566 or ndhK or LOC100282566 or GRMZM2G448389 or LOC100282566 or LOC100192896 or LOC100282566 or LOC100194038 or GRMZM2G000223 or AC199911.5_FGP001 or GRMZM2G000223 or GRMZM2G398062 or GRMZM2G000223 or LOC100384143 or GRMZM2G000223 or LOC103635676 or GRMZM2G000223 or GRMZM2G326945 or GRMZM2G000223 or LOC100283102 or GRMZM2G000223 or LOC103626452 or GRMZM2G000223 or LOC100283470 or GRMZM2G000223 or GRMZM2G063271 or GRMZM2G000223 or GRMZM2G319074 or GRMZM2G000223 or atpI or GRMZM2G000223 or atpB or GRMZM2G000223 or LOC118473341 or GRMZM2G000223 or LOC100193544 or GRMZM2G000223 or LOC100193069 or GRMZM2G000223 or LOC109942821 or GRMZM2G000223 or LOC100383540 or GRMZM2G000223 or LOC542328 or GRMZM2G000223 or GRMZM2G066111 or GRMZM2G000223 or atpH or GRMZM2G000223 or GRMZM2G109418 or GRMZM2G000223 or GRMZM2G470035 or GRMZM2G000223 or LOC100286306 or GRMZM2G000223 or sal1 or GRMZM2G000223 or GRMZM2G080423 or GRMZM2G000223 or LOC100274172 or GRMZM2G000223 or LOC100191699 or GRMZM2G000223 or LOC103640418 or GRMZM2G000223 or LOC100285442 or GRMZM2G000223 or LOC100283461 or GRMZM2G000223 or GRMZM2G372709 or GRMZM2G000223 or AC194341.4_FGP002 or GRMZM2G000223 or LOC542589 or GRMZM2G000223 or LOC100285771 or GRMZM2G000223 or LOC100273417 or GRMZM2G000223 or LOC100274576 or GRMZM2G000223 or LOC103632620 or GRMZM2G000223 or LOC100217265 or GRMZM2G000223 or LOC100217265 or GRMZM2G000223 or LOC100191627 or GRMZM2G000223 or LOC100284505 or GRMZM2G000223 or LOC100280574 or GRMZM2G000223 or LOC100283904 or GRMZM2G000223 or atp6 or GRMZM2G000223 or GRMZM2G332102 or GRMZM2G000223 or LOC103631267 or GRMZM2G000223 or LOC100282598 or GRMZM2G000223 or GRMZM2G701207 or GRMZM2G000223 or GRMZM2G062854 or GRMZM2G000223 or LOC100281819 or GRMZM2G000223 or LOC103626681 or GRMZM2G000223 or GRMZM2G391831 or GRMZM2G000223 or LOC100280259 or GRMZM2G000223 or GRMZM2G118558 or GRMZM2G000223 or LOC100282837 or GRMZM2G000223 or LOC100279292 or GRMZM2G000223 or LOC100281924 or GRMZM2G000223 or LOC100279894 or GRMZM2G000223 or LOC542327 or GRMZM2G000223 or LOC100502241 or GRMZM2G000223 or LOC100192065 or GRMZM2G000223 or LOC100272367 or GRMZM2G000223 or LOC100286310 or GRMZM2G000223 or LOC100282853 or GRMZM2G000223 or LOC103651342 or GRMZM2G000223 or LOC103651402 or GRMZM2G000223 or GRMZM2G052088 or GRMZM2G000223 or LOC100283237 or GRMZM2G000223 or LOC100283198 or GRMZM2G000223 or LOC100283291 or GRMZM2G000223 or LOC100502155 or GRMZM2G000223 or GRMZM2G449987 or GRMZM2G000223 or LOC100283330 or GRMZM2G000223 or LOC111365147 or GRMZM2G000223 or LOC100216833 or GRMZM2G000223 or LOC100384677 or GRMZM2G000223 or LOC100281167 or GRMZM2G000223 or LOC103649250 or GRMZM2G000223 or LOC103649250 or GRMZM2G000223 or GRMZM2G163233 or GRMZM2G000223 or LOC100285025 or GRMZM2G000223 or LOC103652900 or GRMZM2G000223 or LOC100384625 or GRMZM2G000223 or LOC100285852 or GRMZM2G000223 or LOC103632677 or GRMZM2G000223 or LOC103632677 or GRMZM2G000223 or LOC100501636 or GRMZM2G000223 or LOC100286310 or GRMZM2G000223 or GRMZM2G041456 or GRMZM2G000223 or LOC100272697 or GRMZM2G000223 or ndhK or GRMZM2G000223 or GRMZM2G448389 or GRMZM2G000223 or LOC100192896 or GRMZM2G000223 or LOC100194038 or AC199911.5_FGP001 or GRMZM2G398062 or AC199911.5_FGP001 or LOC100384143 or AC199911.5_FGP001 or LOC103635676 or AC199911.5_FGP001 or GRMZM2G326945 or AC199911.5_FGP001 or LOC100283102 or AC199911.5_FGP001 or LOC103626452 or AC199911.5_FGP001 or LOC100283470 or AC199911.5_FGP001 or GRMZM2G063271 or AC199911.5_FGP001 or GRMZM2G319074 or AC199911.5_FGP001 or atpI or AC199911.5_FGP001 or atpB or AC199911.5_FGP001 or LOC118473341 or AC199911.5_FGP001 or LOC100193544 or AC199911.5_FGP001 or LOC100193069 or AC199911.5_FGP001 or LOC109942821 or AC199911.5_FGP001 or LOC100383540 or AC199911.5_FGP001 or LOC542328 or AC199911.5_FGP001 or GRMZM2G066111 or AC199911.5_FGP001 or atpH or AC199911.5_FGP001 or GRMZM2G109418 or AC199911.5_FGP001 or GRMZM2G470035 or AC199911.5_FGP001 or LOC100286306 or AC199911.5_FGP001 or sal1 or AC199911.5_FGP001 or GRMZM2G080423 or AC199911.5_FGP001 or LOC100274172 or AC199911.5_FGP001 or LOC100191699 or AC199911.5_FGP001 or LOC103640418 or AC199911.5_FGP001 or LOC100285442 or AC199911.5_FGP001 or LOC100283461 or AC199911.5_FGP001 or GRMZM2G372709 or AC199911.5_FGP001 or AC194341.4_FGP002 or AC199911.5_FGP001 or LOC542589 or AC199911.5_FGP001 or LOC100285771 or AC199911.5_FGP001 or LOC100273417 or AC199911.5_FGP001 or LOC100274576 or AC199911.5_FGP001 or LOC103632620 or AC199911.5_FGP001 or LOC100217265 or AC199911.5_FGP001 or LOC100217265 or AC199911.5_FGP001 or LOC100191627 or AC199911.5_FGP001 or LOC100284505 or AC199911.5_FGP001 or LOC100280574 or AC199911.5_FGP001 or LOC100283904 or AC199911.5_FGP001 or atp6 or AC199911.5_FGP001 or GRMZM2G332102 or AC199911.5_FGP001 or LOC103631267 or AC199911.5_FGP001 or LOC100282598 or AC199911.5_FGP001 or GRMZM2G701207 or AC199911.5_FGP001 or GRMZM2G062854 or AC199911.5_FGP001 or LOC100281819 or AC199911.5_FGP001 or LOC103626681 or AC199911.5_FGP001 or GRMZM2G391831 or AC199911.5_FGP001 or LOC100280259 or AC199911.5_FGP001 or GRMZM2G118558 or AC199911.5_FGP001 or LOC100282837 or AC199911.5_FGP001 or LOC100279292 or AC199911.5_FGP001 or LOC100281924 or AC199911.5_FGP001 or LOC100279894 or AC199911.5_FGP001 or LOC542327 or AC199911.5_FGP001 or LOC100502241 or AC199911.5_FGP001 or LOC100192065 or AC199911.5_FGP001 or LOC100272367 or AC199911.5_FGP001 or LOC100286310 or AC199911.5_FGP001 or LOC100282853 or AC199911.5_FGP001 or LOC103651342 or AC199911.5_FGP001 or LOC103651402 or AC199911.5_FGP001 or GRMZM2G052088 or AC199911.5_FGP001 or LOC100283237 or AC199911.5_FGP001 or LOC100283198 or AC199911.5_FGP001 or LOC100283291 or AC199911.5_FGP001 or LOC100502155 or AC199911.5_FGP001 or GRMZM2G449987 or AC199911.5_FGP001 or LOC100283330 or AC199911.5_FGP001 or LOC111365147 or AC199911.5_FGP001 or LOC100216833 or AC199911.5_FGP001 or LOC100384677 or AC199911.5_FGP001 or LOC100281167 or AC199911.5_FGP001 or LOC103649250 or AC199911.5_FGP001 or LOC103649250 or AC199911.5_FGP001 or GRMZM2G163233 or AC199911.5_FGP001 or LOC100285025 or AC199911.5_FGP001 or LOC103652900 or AC199911.5_FGP001 or LOC100384625 or AC199911.5_FGP001 or LOC100285852 or AC199911.5_FGP001 or LOC103632677 or AC199911.5_FGP001 or LOC103632677 or AC199911.5_FGP001 or LOC100501636 or AC199911.5_FGP001 or LOC100286310 or AC199911.5_FGP001 or GRMZM2G041456 or AC199911.5_FGP001 or LOC100272697 or AC199911.5_FGP001 or ndhK or AC199911.5_FGP001 or GRMZM2G448389 or AC199911.5_FGP001 or LOC100192896 or AC199911.5_FGP001 or LOC100194038 or GRMZM2G398062 or LOC100384143 or GRMZM2G398062 or LOC103635676 or GRMZM2G398062 or GRMZM2G326945 or GRMZM2G398062 or LOC100283102 or GRMZM2G398062 or LOC103626452 or GRMZM2G398062 or LOC100283470 or GRMZM2G398062 or GRMZM2G063271 or GRMZM2G398062 or GRMZM2G319074 or GRMZM2G398062 or atpI or GRMZM2G398062 or atpB or GRMZM2G398062 or LOC118473341 or GRMZM2G398062 or LOC100193544 or GRMZM2G398062 or LOC100193069 or GRMZM2G398062 or LOC109942821 or GRMZM2G398062 or LOC100383540 or GRMZM2G398062 or LOC542328 or GRMZM2G398062 or GRMZM2G066111 or GRMZM2G398062 or atpH or GRMZM2G398062 or GRMZM2G109418 or GRMZM2G398062 or GRMZM2G470035 or GRMZM2G398062 or LOC100286306 or GRMZM2G398062 or sal1 or GRMZM2G398062 or GRMZM2G080423 or GRMZM2G398062 or LOC100274172 or GRMZM2G398062 or LOC100191699 or GRMZM2G398062 or LOC103640418 or GRMZM2G398062 or LOC100285442 or GRMZM2G398062 or LOC100283461 or GRMZM2G398062 or GRMZM2G372709 or GRMZM2G398062 or AC194341.4_FGP002 or GRMZM2G398062 or LOC542589 or GRMZM2G398062 or LOC100285771 or GRMZM2G398062 or LOC100273417 or GRMZM2G398062 or LOC100274576 or GRMZM2G398062 or LOC103632620 or GRMZM2G398062 or LOC100217265 or GRMZM2G398062 or LOC100217265 or GRMZM2G398062 or LOC100191627 or GRMZM2G398062 or LOC100284505 or GRMZM2G398062 or LOC100280574 or GRMZM2G398062 or LOC100283904 or GRMZM2G398062 or atp6 or GRMZM2G398062 or GRMZM2G332102 or GRMZM2G398062 or LOC103631267 or GRMZM2G398062 or LOC100282598 or GRMZM2G398062 or GRMZM2G701207 or GRMZM2G398062 or GRMZM2G062854 or GRMZM2G398062 or LOC100281819 or GRMZM2G398062 or LOC103626681 or GRMZM2G398062 or GRMZM2G391831 or GRMZM2G398062 or LOC100280259 or GRMZM2G398062 or GRMZM2G118558 or GRMZM2G398062 or LOC100282837 or GRMZM2G398062 or LOC100279292 or GRMZM2G398062 or LOC100281924 or GRMZM2G398062 or LOC100279894 or GRMZM2G398062 or LOC542327 or GRMZM2G398062 or LOC100502241 or GRMZM2G398062 or LOC100192065 or GRMZM2G398062 or LOC100272367 or GRMZM2G398062 or LOC100286310 or GRMZM2G398062 or LOC100282853 or GRMZM2G398062 or LOC103651342 or GRMZM2G398062 or LOC103651402 or GRMZM2G398062 or GRMZM2G052088 or GRMZM2G398062 or LOC100283237 or GRMZM2G398062 or LOC100283198 or GRMZM2G398062 or LOC100283291 or GRMZM2G398062 or LOC100502155 or GRMZM2G398062 or GRMZM2G449987 or GRMZM2G398062 or LOC100283330 or GRMZM2G398062 or LOC111365147 or GRMZM2G398062 or LOC100216833 or GRMZM2G398062 or LOC100384677 or GRMZM2G398062 or LOC100281167 or GRMZM2G398062 or LOC103649250 or GRMZM2G398062 or LOC103649250 or GRMZM2G398062 or GRMZM2G163233 or GRMZM2G398062 or LOC100285025 or GRMZM2G398062 or LOC103652900 or GRMZM2G398062 or LOC100384625 or GRMZM2G398062 or LOC100285852 or GRMZM2G398062 or LOC103632677 or GRMZM2G398062 or LOC103632677 or GRMZM2G398062 or LOC100501636 or GRMZM2G398062 or LOC100286310 or GRMZM2G398062 or GRMZM2G041456 or GRMZM2G398062 or LOC100272697 or GRMZM2G398062 or ndhK or GRMZM2G398062 or GRMZM2G448389 or GRMZM2G398062 or LOC100192896 or GRMZM2G398062 or LOC100194038 or LOC100384143 or LOC103635676 or LOC100384143 or GRMZM2G326945 or LOC100384143 or LOC100283102 or LOC100384143 or LOC103626452 or LOC100384143 or LOC100283470 or LOC100384143 or GRMZM2G063271 or LOC100384143 or GRMZM2G319074 or LOC100384143 or atpI or LOC100384143 or atpB or LOC100384143 or LOC118473341 or LOC100384143 or LOC100193544 or LOC100384143 or LOC100193069 or LOC100384143 or LOC109942821 or LOC100384143 or LOC100383540 or LOC100384143 or LOC542328 or LOC100384143 or GRMZM2G066111 or LOC100384143 or atpH or LOC100384143 or GRMZM2G109418 or LOC100384143 or GRMZM2G470035 or LOC100384143 or LOC100286306 or LOC100384143 or sal1 or LOC100384143 or GRMZM2G080423 or LOC100384143 or LOC100274172 or LOC100384143 or LOC100191699 or LOC100384143 or LOC103640418 or LOC100384143 or LOC100285442 or LOC100384143 or LOC100283461 or LOC100384143 or GRMZM2G372709 or LOC100384143 or AC194341.4_FGP002 or LOC100384143 or LOC542589 or LOC100384143 or LOC100285771 or LOC100384143 or LOC100273417 or LOC100384143 or LOC100274576 or LOC100384143 or LOC103632620 or LOC100384143 or LOC100217265 or LOC100384143 or LOC100217265 or LOC100384143 or LOC100191627 or LOC100384143 or LOC100284505 or LOC100384143 or LOC100280574 or LOC100384143 or LOC100283904 or LOC100384143 or atp6 or LOC100384143 or GRMZM2G332102 or LOC100384143 or LOC103631267 or LOC100384143 or LOC100282598 or LOC100384143 or GRMZM2G701207 or LOC100384143 or GRMZM2G062854 or LOC100384143 or LOC100281819 or LOC100384143 or LOC103626681 or LOC100384143 or GRMZM2G391831 or LOC100384143 or LOC100280259 or LOC100384143 or GRMZM2G118558 or LOC100384143 or LOC100282837 or LOC100384143 or LOC100279292 or LOC100384143 or LOC100281924 or LOC100384143 or LOC100279894 or LOC100384143 or LOC542327 or LOC100384143 or LOC100502241 or LOC100384143 or LOC100192065 or LOC100384143 or LOC100272367 or LOC100384143 or LOC100286310 or LOC100384143 or LOC100282853 or LOC100384143 or LOC103651342 or LOC100384143 or LOC103651402 or LOC100384143 or GRMZM2G052088 or LOC100384143 or LOC100283237 or LOC100384143 or LOC100283198 or LOC100384143 or LOC100283291 or LOC100384143 or LOC100502155 or LOC100384143 or GRMZM2G449987 or LOC100384143 or LOC100283330 or LOC100384143 or LOC111365147 or LOC100384143 or LOC100216833 or LOC100384143 or LOC100384677 or LOC100384143 or LOC100281167 or LOC100384143 or LOC103649250 or LOC100384143 or LOC103649250 or LOC100384143 or GRMZM2G163233 or LOC100384143 or LOC100285025 or LOC100384143 or LOC103652900 or LOC100384143 or LOC100384625 or LOC100384143 or LOC100285852 or LOC100384143 or LOC103632677 or LOC100384143 or LOC103632677 or LOC100384143 or LOC100501636 or LOC100384143 or LOC100286310 or LOC100384143 or GRMZM2G041456 or LOC100384143 or LOC100272697 or LOC100384143 or ndhK or LOC100384143 or GRMZM2G448389 or LOC100384143 or LOC100192896 or LOC100384143 or LOC100194038 or LOC103635676 or GRMZM2G326945 or LOC103635676 or LOC100283102 or LOC103635676 or LOC103626452 or LOC103635676 or LOC100283470 or LOC103635676 or GRMZM2G063271 or LOC103635676 or GRMZM2G319074 or LOC103635676 or atpI or LOC103635676 or atpB or LOC103635676 or LOC118473341 or LOC103635676 or LOC100193544 or LOC103635676 or LOC100193069 or LOC103635676 or LOC109942821 or LOC103635676 or LOC100383540 or LOC103635676 or LOC542328 or LOC103635676 or GRMZM2G066111 or LOC103635676 or atpH or LOC103635676 or GRMZM2G109418 or LOC103635676 or GRMZM2G470035 or LOC103635676 or LOC100286306 or LOC103635676 or sal1 or LOC103635676 or GRMZM2G080423 or LOC103635676 or LOC100274172 or LOC103635676 or LOC100191699 or LOC103635676 or LOC103640418 or LOC103635676 or LOC100285442 or LOC103635676 or LOC100283461 or LOC103635676 or GRMZM2G372709 or LOC103635676 or AC194341.4_FGP002 or LOC103635676 or LOC542589 or LOC103635676 or LOC100285771 or LOC103635676 or LOC100273417 or LOC103635676 or LOC100274576 or LOC103635676 or LOC103632620 or LOC103635676 or LOC100217265 or LOC103635676 or LOC100217265 or LOC103635676 or LOC100191627 or LOC103635676 or LOC100284505 or LOC103635676 or LOC100280574 or LOC103635676 or LOC100283904 or LOC103635676 or atp6 or LOC103635676 or GRMZM2G332102 or LOC103635676 or LOC103631267 or LOC103635676 or LOC100282598 or LOC103635676 or GRMZM2G701207 or LOC103635676 or GRMZM2G062854 or LOC103635676 or LOC100281819 or LOC103635676 or LOC103626681 or LOC103635676 or GRMZM2G391831 or LOC103635676 or LOC100280259 or LOC103635676 or GRMZM2G118558 or LOC103635676 or LOC100282837 or LOC103635676 or LOC100279292 or LOC103635676 or LOC100281924 or LOC103635676 or LOC100279894 or LOC103635676 or LOC542327 or LOC103635676 or LOC100502241 or LOC103635676 or LOC100192065 or LOC103635676 or LOC100272367 or LOC103635676 or LOC100286310 or LOC103635676 or LOC100282853 or LOC103635676 or LOC103651342 or LOC103635676 or LOC103651402 or LOC103635676 or GRMZM2G052088 or LOC103635676 or LOC100283237 or LOC103635676 or LOC100283198 or LOC103635676 or LOC100283291 or LOC103635676 or LOC100502155 or LOC103635676 or GRMZM2G449987 or LOC103635676 or LOC100283330 or LOC103635676 or LOC111365147 or LOC103635676 or LOC100216833 or LOC103635676 or LOC100384677 or LOC103635676 or LOC100281167 or LOC103635676 or LOC103649250 or LOC103635676 or LOC103649250 or LOC103635676 or GRMZM2G163233 or LOC103635676 or LOC100285025 or LOC103635676 or LOC103652900 or LOC103635676 or LOC100384625 or LOC103635676 or LOC100285852 or LOC103635676 or LOC103632677 or LOC103635676 or LOC103632677 or LOC103635676 or LOC100501636 or LOC103635676 or LOC100286310 or LOC103635676 or GRMZM2G041456 or LOC103635676 or LOC100272697 or LOC103635676 or ndhK or LOC103635676 or GRMZM2G448389 or LOC103635676 or LOC100192896 or LOC103635676 or LOC100194038 or GRMZM2G326945 or LOC100283102 or GRMZM2G326945 or LOC103626452 or GRMZM2G326945 or LOC100283470 or GRMZM2G326945 or GRMZM2G063271 or GRMZM2G326945 or GRMZM2G319074 or GRMZM2G326945 or atpI or GRMZM2G326945.